A KEGG organism pathway
Organism: Halorubrum sp. BOL3-1 (Prokaryotes > Archaea > Methanobacteriota > Halorubrum)
Derived from the reference map by orthology, which does not show that the pathway is active here.

## Reaction sequence 1 (genes listed for only part of it)
(1) L-Aspartate => 4-Phospho-L-aspartate. ATP + L-Aspartate <=> ADP + 4-Phospho-L-aspartate (R00480, EC 2.7.2.4). Catalysed by aspartate kinase: EKH57_11320.
(2) 4-Phospho-L-aspartate => L-Aspartate 4-semialdehyde. L-Aspartate 4-semialdehyde + Orthophosphate + NADP+ <=> 4-Phospho-L-aspartate + NADPH + H+ (R02291, EC 1.2.1.11). Catalysed by aspartate-semialdehyde dehydrogenase: asd (EKH57_00925).
(3) L-Aspartate 4-semialdehyde => (2S,4S)-4-Hydroxy-2,3,4,5-tetrahydrodipicolinate. L-Aspartate 4-semialdehyde + Pyruvate <=> (2S,4S)-4-Hydroxy-2,3,4,5-tetrahydrodipicolinate + H2O (R10147, EC 4.3.3.7). Catalysed by 4-hydroxy-tetrahydrodipicolinate synthase: EKH57_07870.
(4) (2S,4S)-4-Hydroxy-2,3,4,5-tetrahydrodipicolinate => 2,3,4,5-Tetrahydrodipicolinate. 2,3,4,5-Tetrahydrodipicolinate + NAD+ + H2O <=> (2S,4S)-4-Hydroxy-2,3,4,5-tetrahydrodipicolinate + NADH + H+ (R04198, EC 1.17.1.8). Catalysed by 4-hydroxy-tetrahydrodipicolinate reductase: dapB (EKH57_07865). Alternatively: 2,3,4,5-Tetrahydrodipicolinate + NADP+ + H2O <=> (2S,4S)-4-Hydroxy-2,3,4,5-tetrahydrodipicolinate + NADPH + H+ (R04199, EC 1.17.1.8). Catalysed by 4-hydroxy-tetrahydrodipicolinate reductase: dapB.
(5) 2,3,4,5-Tetrahydrodipicolinate => N-Succinyl-2-L-amino-6-oxoheptanedioate. Succinyl-CoA + 2,3,4,5-Tetrahydrodipicolinate + H2O <=> CoA + N-Succinyl-2-L-amino-6-oxoheptanedioate (R04365, EC 2.3.1.117). Catalysed by 2,3,4,5-tetrahydropyridine-2,6-dicarboxylate N-succinyltransferase: EKH57_07860.
(6) N-Succinyl-2-L-amino-6-oxoheptanedioate <=> N-Succinyl-LL-2,6-diaminoheptanedioate. Reaction R04475. No gene is listed for this step.
(7) N-Succinyl-LL-2,6-diaminoheptanedioate => LL-2,6-Diaminoheptanedioate. N-Succinyl-LL-2,6-diaminoheptanedioate + H2O <=> Succinate + LL-2,6-Diaminoheptanedioate (R02734, EC 3.5.1.18). Catalysed by succinyl-diaminopimelate desuccinylase: EKH57_01500, EKH57_07845.
(8) LL-2,6-Diaminoheptanedioate <=> meso-2,6-Diaminoheptanedioate (R02735, EC 5.1.1.7). Catalysed by diaminopimelate epimerase: dapF (EKH57_07850).
(9) meso-2,6-Diaminoheptanedioate => L-Lysine. meso-2,6-Diaminoheptanedioate <=> L-Lysine + CO2 (R00451, EC 4.1.1.20). Catalysed by diaminopimelate decarboxylase: lysA (EKH57_07855).

## Reaction sequence 2 (genes listed for only part of it)
(1) L-2-Aminoadipate => LysW-gamma-L-alpha-aminoadipate. Reaction R09775. No gene is listed for this step.
(2) LysW-gamma-L-alpha-aminoadipate => LysW-gamma-L-alpha-aminoadipyl 6-phosphate. LysW-gamma-L-alpha-aminoadipate + ATP <=> LysW-gamma-L-alpha-aminoadipyl 6-phosphate + ADP (R09776, EC 2.7.2.17). Catalysed by [amino group carrier protein]-L-2-aminoadipate/L-glutamate 6-kinase: EKH57_10845.
(3) LysW-gamma-L-alpha-aminoadipyl 6-phosphate => LysW-gamma-L-alpha-aminoadipate 6-semialdehyde. LysW-gamma-L-alpha-aminoadipyl 6-phosphate + NADPH + H+ <=> LysW-gamma-L-alpha-aminoadipate 6-semialdehyde + NADP+ + Orthophosphate (R09777, EC 1.2.1.103). Catalysed by [amino group carrier protein]-6-phospho-L-2-aminoadipate/5-phospho-L-glutamate reductase: EKH57_10850.
(4) LysW-gamma-L-alpha-aminoadipate 6-semialdehyde => LysW-gamma-L-lysine. LysW-gamma-L-alpha-aminoadipate 6-semialdehyde + L-Glutamate <=> LysW-gamma-L-lysine + 2-Oxoglutarate (R09778, EC 2.6.1.118). Catalysed by [amino-group carrier protein]-gamma-(L-lysyl/L-ornithyl)-L-glutamate aminotransferase: EKH57_10840.
(5) LysW-gamma-L-lysine => L-Lysine. LysW-gamma-L-lysine + H2O <=> L-Lysine + alpha-Aminoadipate carrier protein LysW (R09779, EC 3.5.1.130). Catalysed by [amino group carrier protein]-lysine/ornithine hydrolase: EKH57_10835.

## Further reactions
- L-Homoserine <=> L-Aspartate 4-semialdehyde. L-Homoserine + NAD+ <=> L-Aspartate 4-semialdehyde + NADH + H+ (R01773, EC 1.1.1.3). Catalysed by homoserine dehydrogenase: EKH57_10600.
- L-Homoserine <=> L-Aspartate 4-semialdehyde. L-Homoserine + NADP+ <=> L-Aspartate 4-semialdehyde + NADPH + H+ (R01775, EC 1.1.1.3). Catalysed by homoserine dehydrogenase: EKH57_10600.

## Other genes on the map
- lysW (EKH57_10860): lysine biosynthesis protein LysW [K05826]

The pathway described above: Lysine biosynthesis - Halorubrum sp. BOL3-1
KEGG pathway halb00300
Class: Metabolism > Amino acid metabolism
